Butanoate metabolism in an organism or community that the file does not name
Subsystem of S37_minglc_871_04-11-2021 (andreas-wagner-uzh/community-assembly-2022), a genome-scale metabolic model of an organism or community that the file does not name. It holds 7 reactions.
The model file names no subsystems; reactions are grouped by the subsystem or pathway that their identifiers have in BiGG, VMH, KEGG or MetaCyc, so a group may be only a fragment of its pathway.

- 2-Oxoglutarate + fadh2 => FAD + 2-Hydroxyglutarate in the cytosol. 2-Hydroxyglutarate:(acceptor) 2-oxidoreductase, no gene assigned.
- Maleate => fum in the cytosol. Maleate cis-trans-isomerase, no gene assigned.
- H2O + Glutaconyl-1-CoA <=> 2-Hydroxyglutaryl-CoA in the cytosol. rxn02768, no gene assigned.
- NADP + CoA + btal => NADPH + H+ + btcoa in the cytosol. butanal:NADP+ oxidoreductase (CoA-acylating), no gene assigned.
- NADH + H+ + ACTN => NAD + (S,S)-2,3-Butanediol in the cytosol. (S,S)-Butane-2,3-diol:NAD+ oxidoreductase, no gene assigned.
- NAD + CoA + btal => NADH + H+ + btcoa in the cytosol. butyraldehyde:NAD+ oxidoreductase (CoA-acetylating), no gene assigned.
- 3-Butenoyl-CoA => b2coa in the cytosol. Vinylacetyl-CoA delta3-delta2-isomerase, no gene assigned.